Vitamin B2 metabolism in Clostridium difficile NAP08
Subsystem of AGORA 1.03 Clostridium difficile NAP08, a genome-scale metabolic model of Clostridium difficile NAP08. It holds 11 reactions and 8 genes.

1. 3,4-Dihydroxy-2-butanone-4-phosphate synthase (DB4PS), EC 4.1.99.12
   D-ribulose 5-phosphate(2-) => 3,4-dihydroxy-2-butanone 4-phosphate + Formate + H+  (cytosol)
   Genes: 525259.3.peg.2477

2. riboflavin synthase (RBFSa), EC 2.5.1.78, 2.5.1.9
   4-(1-D-Ribitylamino)-5-aminouracil + 3,4-dihydroxy-2-butanone 4-phosphate => 6,7-Dimethyl-8-(1-D-ribityl)lumazine + 2 H2O + phosphate  (cytosol)
   Genes: 525259.3.peg.2476

3. riboflavin synthase (RBFSb), EC 2.5.1.9
   2 6,7-Dimethyl-8-(1-D-ribityl)lumazine => 4-(1-D-Ribitylamino)-5-aminouracil + Riboflavin  (cytosol)
   Genes: 525259.3.peg.2478

4. Riboflavin Kinase (RBFK), EC 2.7.1.26
   ATP + Riboflavin => ADP + FMN + H+  (cytosol)
   Genes: 525259.3.peg.2700

5. FMN Adenylyltransferase (FMNAT), EC 2.7.7.2
   ATP + FMN + H+ => FAD + Diphosphate  (cytosol)
   Genes: 525259.3.peg.2700

6. GTP cyclohydrolase II (GTPCII)
   GTP + 3 H2O => 2,5-Diamino-6-hydroxy-4-(5-phosphoribosylamino)-pyrimidine + Formate + 2 H+ + Diphosphate  (cytosol)
   Genes: 525259.3.peg.2477

7. diaminohydroxyphosphoribosylaminopyrimidine deaminase (DHPPDA)
   2,5-Diamino-6-hydroxy-4-(5-phosphoribosylamino)-pyrimidine + H2O + H+ => 5-Amino-6-(5-phosphoribosylamino)uracil + Ammonium  (cytosol)
   Genes: 525259.3.peg.2479

8. 5-amino-6-(5-phosphoribosylamino)uracil reductase (APRAUR), EC 1.1.1.193
   5-Amino-6-(5-phosphoribosylamino)uracil + H+ + NADPH => 5-Amino-6-(5-phosphoribitylamino)uracil + NADP+  (cytosol)
   Genes: 525259.3.peg.2479

9. pyrimidine phosphatase (PMDPHT), EC 3.1.3.-, 3.1.3.104
   5-Amino-6-(5-phosphoribitylamino)uracil + H2O => 4-(1-D-Ribitylamino)-5-aminouracil + phosphate  (cytosol)

10. GTP diphosphokinase (GTPDPK), EC 2.7.6.5
   ATP + GTP => AMP + Guanosine 3-diphosphate 5-triphosphate + H+  (cytosol)
   Genes: 525259.3.peg.1434 or 525259.3.peg.2009

11. 5-Nucleotidase (dTMP) (NTD5_a), EC 3.1.3.35, 3.1.3.5, 3.1.3.89
   H2O + NMN => phosphate + N-Ribosylnicotinamide  (cytosol)
   Genes: 525259.3.peg.788

Genes: 525259.3.peg.2479, 525259.3.peg.2477, 525259.3.peg.2700, 525259.3.peg.1434, 525259.3.peg.2009, 525259.3.peg.788, 525259.3.peg.2476, 525259.3.peg.2478